Phenylpropanoid biosynthesis in Dorea formicigenerans 4 6 53AFAA
Subsystem of AGORA2 Dorea formicigenerans 4 6 53AFAA, a genome-scale metabolic model of Dorea formicigenerans 4 6 53AFAA, version 2.01. It holds 4 reactions and 1 gene.

- Coniferaldehyde + H2O + NADP+ <-> Ferulate + 2 H+ + NADPH in the cytosol. Coniferyl aldehyde:NADP oxidoreductase, encoded by HMPREF9457_RS11440.
- Coniferaldehyde + H2O + NAD+ <-> Ferulate + 2 H+ + NADH in the cytosol. Coniferyl aldehyde:NAD oxidoreductase, encoded by HMPREF9457_RS11440.
- H2O + NADP+ + Sinapaldehyde <-> 2 H+ + NADPH + Sinapate in the cytosol. sinapoyl aldehyde:NADP oxidoreductase, encoded by HMPREF9457_RS11440.
- H2O + NAD+ + Sinapaldehyde <-> 2 H+ + NADH + Sinapate in the cytosol. sinapoyl aldehyde:NAD oxidoreductase, encoded by HMPREF9457_RS11440.